E. coli iJR904 (bioasp/meneco-pp): Murein Biosynthesis
Organism: an organism or community that the file does not name
14 reactions.
The model file names no subsystems; reactions are grouped by the subsystem or pathway that their identifiers have in BiGG, VMH, KEGG or MetaCyc, so a group may be only a fragment of its pathway.

- H2O + Two disacharide linked murein units, pentapeptide crosslinked tetrapeptide (A2pm->D-ala) (middle of chain) -> Two disacharide linked murein units, tetrapeptide corsslinked tetrapeptide (A2pm->D-ala) (middle of chain) + ala-D in the periplasm. Murein D,D-carboxypeptidase (murein5px4p) (periplasm) (EC 3.4.16.4), no gene assigned.
- H2O + Two disacharide linked murein units, pentapeptide crosslinked tetrapeptide (A2pm->D-ala) (middle of chain) -> D-Alanyl-D-alanine + Two disacharide linked murein units, tripeptide crosslinked tetrapeptide (A2pm->D-ala) (middle of chain) in the periplasm. Murein L,D-carboxypeptidase (murein5px4p) (periplasm) (EC 3.4.17.13), no gene assigned.
- 2 Undecaprenyl-diphospho-N-acetylmuramoyl-(N-acetylglucosamine)-L-ala-D-glu-meso-2,6-diaminopimeloyl-D-ala-D-ala [cytosol] -> 2 H+ [cytosol] + 2 Undecaprenyl diphosphate [cytosol] + Two linked disacharide pentapeptide murein units (uncrosslinked, middle of chain) [periplasm]. Murein polymerizing transglycosylase, no gene assigned.
- Two linked disacharide pentapeptide murein units (uncrosslinked, middle of chain) -> D-Alanyl-D-alanine + Two disacharide linked murein units, pentapeptide corsslinked tripeptide (A2pm->A2pm) (middle of chain) in the periplasm. Murein crosslinking transpeptidase 1B:(A2pm->A2pm) (periplasm), no gene assigned.
- H2O + Two disacharide linked murein units, pentapeptide corsslinked tripeptide (A2pm->A2pm) (middle of chain) -> D-Alanyl-D-alanine + Two disacharide linked murein units, tripeptide crosslinked tripeptide (A2pm->A2pm) (middle of chain) in the periplasm. Murein L,D-carboxypeptidase (murein5px3p) (periplasm) (EC 3.4.17.13), no gene assigned.
- H2O + Two linked disacharide pentapeptide murein units (uncrosslinked, middle of chain) -> Two linked disacharide pentapeptide and tetrapeptide murein units (uncrosslinked, middle of chain) + ala-D in the periplasm. Murein D,D-carboxypeptidase (murein5p5p) (periplasm) (EC 3.4.16.4), no gene assigned.
- H2O + Two linked disacharide pentapeptide and tetrapeptide murein units (uncrosslinked, middle of chain) -> Two linked disacharide tetrapeptide murein units (uncrosslinked, middle of chain) + ala-D in the periplasm. Murein D,D-carboxypeptidase (murein5p4p) (periplasm) (EC 3.4.16.4), no gene assigned.
- H2O + Two linked disacharide tetrapeptide murein units (uncrosslinked, middle of chain) -> Two linked disacharide tetrapeptide and tripeptide murein units (uncrosslinked, middle of chain) + ala-D in the periplasm. Murein L,D-carboxypeptidase (murein4p4p) (periplasm) (EC 3.4.17.13), no gene assigned.
- H2O + Two linked disacharide tetrapeptide and tripeptide murein units (uncrosslinked, middle of chain) -> Two linked disacharide tripeptide murein units (uncrosslinked, middle of chain) + ala-D in the periplasm. Murein L,D-carboxypeptidase (murein4p3p) (periplasm) (EC 3.4.17.13), no gene assigned.
- H2O + Two linked disacharide pentapeptide murein units (uncrosslinked, middle of chain) -> D-Alanyl-D-alanine + Two linked disacharide pentapeptide and tripeptide murein units (uncrosslinked, middle of chain) in the periplasm. Murein L,D-carboxypeptidase (murein5p5p) (periplasm) (EC 3.4.17.13), no gene assigned.
- H2O + Two linked disacharide pentapeptide and tripeptide murein units (uncrosslinked, middle of chain) -> Two linked disacharide tetrapeptide and tripeptide murein units (uncrosslinked, middle of chain) + ala-D in the periplasm. Murein D,D-carboxypeptidase (murein5p3p) (periplasm) (EC 3.4.16.4), no gene assigned.
- Two linked disacharide pentapeptide murein units (uncrosslinked, middle of chain) [periplasm] + Undecaprenyl-diphospho-N-acetylmuramoyl-(N-acetylglucosamine)-L-ala-D-glu-meso-2,6-diaminopimeloyl-D-ala-D-ala [cytosol] -> Three linked disacharide pentapeptide murein units (uncrosslinked, middle of chain) [periplasm] + H+ [cytosol] + Undecaprenyl diphosphate [cytosol]. Murein polymerizing transglycosylase 2 (three linked units), no gene assigned.
- Three linked disacharide pentapeptide murein units (uncrosslinked, middle of chain) -> Three disacharide linked murein units (pentapeptide crosslinked tetrapeptide (A2pm->D-ala) tetrapeptide corsslinked tetrapeptide (A2pm->D-ala)) (middle of chain) + 2 ala-D in the periplasm. Murein crosslinking transpeptidase 1A:(A2pm->D-ala) (periplasm), no gene assigned.
- H2O + Three disacharide linked murein units (pentapeptide crosslinked tetrapeptide (A2pm->D-ala) tetrapeptide corsslinked tetrapeptide (A2pm->D-ala)) (middle of chain) -> Three disacharide linked murein units (tetrapeptide crosslinked tetrapeptide (A2pm->D-ala) & tetrapeptide corsslinked tetrapeptide (A2pm->D-ala)) (middle of chain) + ala-D in the periplasm. Murein D,D-carboxypeptidase (murein5px4px4p) (periplasm) (EC 3.4.16.4), no gene assigned.